CP058975 (sDiegoMart/coralme): Pyrimidine catabolism
Organism: an organism or community that the file does not name
3 reactions and 4 genes.
The model file names no subsystems; reactions are grouped by the subsystem or pathway that their identifiers have in BiGG, VMH, KEGG or MetaCyc, so a group may be only a fragment of its pathway.

- H2O + 5,6-dihydrouracil → H+ + N-Carbamoyl-beta-alanine in the cytosol. Dihydropyrimidinase (5,6-dihydrouracil) (EC 3.5.2.2), encoded by G_PA14_05770.
- H2O + 2 H+ + N-Carbamoyl-beta-alanine → Ammonium + CO2 + Beta-Alanine in the cytosol. B-ureidopropionase (EC 3.5.1.6, 3.5.1.87), encoded by G_PA14_05810.
- NADP+ + 5,6-dihydrouracil ⇌ H+ + NADPH + Uracil in the cytosol. Dihydrouracil dehydrogenase (NADP) (EC 1.3.1.2, 1.3.1.1, 1.4.1.13, 1.4.1.14), encoded by G_PA14_05740 and G_PA14_05750.